Glycolysis/gluconeogenesis in Streptococcus agalactiae MRI Z1 200
Subsystem of AGORA2 Streptococcus agalactiae MRI Z1 200, a genome-scale metabolic model of Streptococcus agalactiae MRI Z1 200, version 2.01. It holds 34 reactions and 46 genes.

- H2O + Salicin 6-phosphate → 2-(Hydroxymethyl)phenol + D-Glucose 6-phosphate in the cytosol. 6-phospho-beta-glucosidase (EC 3.2.1.86), encoded by WP_000989488.1 or SAG0113_RS0103380 or WP_000215677.1 or SAG0113_RS0104875.
- D-Glucose 6-phosphate ⇌ beta-D-glucose 6-phosphate in the cytosol. alpha-D-Glucose 6-phosphate ketol-isomerase (EC 5.3.1.9), encoded by QOR44_RS02235 [WP_000148892.1] or SAG0113_RS0101790.
- beta-D-glucose 6-phosphate ⇌ D-Fructose 6-phosphate in the cytosol. beta-D-Glucose 6-phosphate ketol-isomerase (EC 5.3.1.9), encoded by QOR44_RS02235 [WP_000148892.1] or SAG0113_RS0101790.
- ATP + D-Fructose 6-phosphate → ADP + D-Fructose 1,6-bisphosphate + H+ in the cytosol. Phosphofructokinase (EC 2.7.1.11), encoded by 1154837.3.779_22.peg.
- D-Fructose 1,6-bisphosphate ⇌ Dihydroxyacetone phosphate + Glyceraldehyde 3-phosphate in the cytosol. Fructose-Bisphosphate Aldolase (EC 4.1.2.13), encoded by 1154837.3.1334_5.peg.
- Dihydroxyacetone phosphate ⇌ Glyceraldehyde 3-phosphate in the cytosol. Triose-Phosphate Isomerase (EC 5.3.1.1), encoded by 1154837.3.628_45.peg.
- Glyceraldehyde 3-phosphate + H2O + NADP+ → 3-Phospho-D-glycerate + 2 H+ + NADPH in the cytosol. glyceraldehyde-3-phosphate dehydrogenase (NADP+) irreversible, encoded by SAG0113_RS0103540.
- 3-Phospho-D-glycerate + ATP ⇌ 3-Phospho-D-glyceroyl phosphate + ADP in the cytosol. Phosphoglycerate Kinase (EC 2.7.2.3), encoded by 1154837.3.1427_30.peg.
- Glyceraldehyde 3-phosphate + NAD+ + phosphate ⇌ 3-Phospho-D-glyceroyl phosphate + H+ + NADH in the cytosol. Glyceraldehyde-3-Phosphate Dehydrogenase (EC 1.2.1.12, 1.2.1.59), no gene assigned.
- Glyceraldehyde 3-phosphate + NADP+ + phosphate ⇌ 3-Phospho-D-glyceroyl phosphate + H+ + NADPH in the cytosol. D-Glyceraldehyde-3-phosphate:NADP+ oxidoreductase(phosphorylating) (EC 1.2.1.13, 1.2.1.59), encoded by 1154837.3.688_12.peg.
- D-Glycerate 2-phosphate ⇌ 3-Phospho-D-glycerate in the cytosol. Phosphoglycerate Mutase (EC 5.4.2.1, 5.4.2.11, 5.4.2.12), encoded by 1154837.3.629_33.peg.
- D-Fructose 1,6-bisphosphate + H2O → D-Fructose 6-phosphate + phosphate in the cytosol. Fructose-Bisphosphatase (EC 3.1.3.11), encoded by 1154837.3.1100_9.peg.
- D-Glucose 6-phosphate ⇌ D-Fructose 6-phosphate in the cytosol. Glucose-6-Phosphate Isomerase (EC 5.3.1.9), encoded by 1154837.3.346_27.peg.
- D-Glucose 1-phosphate ⇌ D-Glucose 6-phosphate in the cytosol. Phosphoglucomutase (EC 5.4.2.2, 5.4.2.5, 5.4.2.8), encoded by WP_001106854.1 or SAG0113_RS0104705 or WP_000222544.1.
- H2O + Salicin 6-phosphate → 2-(Hydroxymethyl)phenol + beta-D-glucose 6-phosphate in the cytosol. Salicin 6 phosphate glucohydrolase (EC 3.2.1.86), encoded by (WP_000989488.1 or SAG0113_RS0103380 or WP_000215677.1 or SAG0113_RS0104875) or (SAG0113_RS0104875 or WP_000215677.1 or SAG0113_RS0103380 or WP_000989488.1).
- Arbutin 6-phosphate + H2O → D-Glucose 6-phosphate + Hydroquinone in the cytosol. Arbutin 6-phosphate glucohydrolase (EC 3.2.1.86), encoded by SAG0113_RS0103380 or WP_000215677.1 or SAG0113_RS0104875 or WP_000989488.1.
- Arbutin 6-phosphate + H2O → beta-D-glucose 6-phosphate + Hydroquinone in the cytosol. Arbutin 6-phosphate glucohydrolase (EC 3.2.1.86), encoded by (WP_000215677.1 or SAG0113_RS0104875 or SAG0113_RS0103380 or WP_000989488.1) or (WP_000989488.1 or WP_000215677.1 or SAG0113_RS0103380 or SAG0113_RS0104875).
- Ethanol + NAD+ ⇌ Acetaldehyde + H+ + NADH in the cytosol. alcohol dehydrogenase (ethanol) (EC 1.1.1.1, 1.1.1.71), encoded by (SAG0113_RS0102120 or QOR44_RS07990 [WP_001200719.1] or SAG0113_RS0102125) or (SAG0113_RS0102120 or QOR44_RS07990 [WP_001200719.1] or SAG0113_RS0102125).
- Acetaldehyde + H2O + NAD+ → Acetate + 2 H+ + NADH in the cytosol. Aldehyde Dehydrogenase (Acetaldehyde, NAD) (EC 1.2.1.3, 1.2.1.5), encoded by WP_000323650.1.
- Acetate + ATP + CoA → Acetyl-CoA + AMP + Diphosphate in the cytosol. Acetyl Coenzyme A Synthetase (EC 6.2.1.1), no gene assigned.
- S-Acetyldihydrolipoamide + CoA ⇌ Acetyl-CoA + dihydrolipoamide in the cytosol. pyruvate dehydrogenase (dihydrolipoamide) reversible (EC 2.3.1.12), encoded by SAG0113_RS0103820.
- dihydrolipoamide + NAD+ → H+ + lipoamide + NADH in the cytosol. pyruvate dehydrogenase (dihydrolipoamide dehydrogenase) (EC 1.8.1.4), encoded by SAG0113_RS0103825 or SAG0113_RS0106875.
- D-Glyceraldehyde + H2O + NAD+ → D-glycerate + 2 H+ + NADH in the cytosol. aldehyde dehydrogenase D glyceraldehyde NAD, encoded by WP_000323650.1.
- 6-Phospho-beta-D-glucosyl-(1,4)-D-glucose + H2O → D-Glucose 6-phosphate + D-glucose in the cytosol. 6-phospho-beta-glucosidase (EC 3.2.1.86), encoded by (WP_000989488.1 or SAG0113_RS0104875 or WP_000215677.1 or SAG0113_RS0103380) or (WP_000215677.1 or SAG0113_RS0103380 or SAG0113_RS0104875 or WP_000989488.1).
- beta D-glucose ⇌ D-glucose in the cytosol. aldose 1-epimerase (glucose), reversible (EC 5.1.3.3), encoded by SAG0113_RS0105185 or QOR44_RS02455 [WP_000119699.1].
- ATP + D-glucose → ADP + D-Glucose 6-phosphate + H+ in the cytosol. Hexokinase (D-Glucose:ATP) (EC 2.7.1.1, 2.7.1.2), encoded by QOR44_RS02610 [WP_000038547.1] or SAG0113_RS0105345.
- D-Glycerate 2-phosphate ⇌ H2O + Phosphoenolpyruvate in the cytosol. Enolase (EC 4.2.1.11), encoded by 1154837.3.519_3.peg.
- ADP + H+ + Phosphoenolpyruvate → ATP + Pyruvate in the cytosol. Pyruvate Kinase (EC 2.7.1.40), encoded by 1154837.3.780_36.peg.
- L-lactate + NAD+ ⇌ H+ + NADH + Pyruvate in the cytosol. L-Lactate Dehydrogenase (EC 1.1.1.27), encoded by (SAG0113_RS0104070 or QOR44_RS04470 [WP_000127487.1] or WP_000197052.1 or SAG0113_RS0106800) or (WP_000197052.1 or SAG0113_RS0106800 or QOR44_RS04470 [WP_000127487.1] or SAG0113_RS0104070).
- ATP + phosphate + Pyruvate → AMP + H+ + Phosphoenolpyruvate + Diphosphate in the cytosol. Pyruvate,phosphate dikinase. (EC 2.7.9.1), encoded by WP_000448257.1 or SAG0113_RS0108920.
- ATP + D-Fructose 1-phosphate → ADP + D-Fructose 1,6-bisphosphate + H+ in the cytosol. fructose-1-phosphate kinase (EC 2.7.1.56), encoded by (WP_000640758.1 or SAG0113_RS0105770) and (SAG0113_RS0107825 or WP_000604238.1).
- ATP + D-Glucose 1-phosphate + H+ → ADP alpha-D-glucoside(2-) + Diphosphate in the cytosol. glucose-1-phosphate adenylyltransferase (EC 2.7.7.27), encoded by SAG0113_RS0103695 and (WP_000787295.1 or SAG0113_RS0103690).
- ATP + beta D-glucose → ADP + beta-D-glucose 6-phosphate + H+ in the cytosol. ATPD-glucose 6-phosphotransferase (EC 2.7.1.1), encoded by QOR44_RS02610 [WP_000038547.1] or SAG0113_RS0105345.
- ATP + D-Tagatose 6-phosphate → ADP + H+ + D-Tagatose 1,6-biphosphate in the cytosol. Phosphofructokinase (EC 2.7.1.11), encoded by ((SAG0113_RS0107825 or WP_000604238.1) and (WP_000640758.1 or SAG0113_RS0105770)) or SAG0113_RS0103985 or SAG0113_RS0107575.

Genes: WP_000989488.1, SAG0113_RS0103380, WP_000215677.1, SAG0113_RS0104875, SAG0113_RS0102120, QOR44_RS07990, SAG0113_RS0102125, WP_000323650.1, SAG0113_RS0103540, 1154837.3.519_3.peg, 1154837.3.1334_5.peg, 1154837.3.1100_9.peg, WP_000640758.1, SAG0113_RS0105770, SAG0113_RS0107825, WP_000604238.1, QOR44_RS02235, SAG0113_RS0101790, SAG0113_RS0105185, QOR44_RS02455, 1154837.3.688_12.peg, SAG0113_RS0103695, WP_000787295.1, SAG0113_RS0103690, QOR44_RS02610, SAG0113_RS0105345, SAG0113_RS0104070, QOR44_RS04470, WP_000197052.1, SAG0113_RS0106800, SAG0113_RS0103820, SAG0113_RS0103825, SAG0113_RS0106875, 1154837.3.779_22.peg, SAG0113_RS0103985, SAG0113_RS0107575, 1154837.3.346_27.peg, 1154837.3.1427_30.peg, 1154837.3.629_33.peg, WP_001106854.1, SAG0113_RS0104705, WP_000222544.1, WP_000448257.1, SAG0113_RS0108920, 1154837.3.780_36.peg, 1154837.3.628_45.peg